Dioxin degradation in Streptococcus pyogenes serotype M5 (strain Manfredo)
Subsystem of Path2Models BMID000000141236, a genome-scale metabolic model of Streptococcus pyogenes serotype M5 (strain Manfredo). It holds 2 reactions and 2 genes.
The model assigns no subsystems; reactions are grouped by the KEGG pathway of their KEGG reaction, so a group may be only a fragment of its pathway. Arrows are two-way because the pipeline did not curate directions.

1. acetaldehyde:NAD+ oxidoreductase (CoA-acetylating) (MNXR353_i), EC 1.2.1.10
   H(+) + NADH(2-) + acetyl-CoA(4-) <-> CoA + acetaldehyde + NAD(+)  (intracellular)
   Genes: SpyM50039

2. R03966 (MNXR59574_i), EC 5.3.2.-, 5.3.2.6
   (3E)-2-oxohex-3-enedioate <-> (3E)-2-oxohex-3-enedioate  (intracellular)
   Genes: SpyM50929

Genes: SpyM50929, SpyM50039